One subsystem of The Consensus Genome-Scale Metabolic Model of Yeast (hongzhonglu/digital_cell_course), a genome-scale metabolic model of Saccharomyces cerevisiae S288C: 29 reactions and 3 genes.

1. (1->3)-beta-D-glucan transport
   (1->3)-beta-D-glucan [cell envelope] <-> (1->3)-beta-D-glucan [cytoplasm]

2. ATP transport, cytoplasm-cell envelope
   ATP [cytoplasm] <-> ATP [cell envelope]

3. ADP transport, cytoplasm-cell envelope
   ADP [cytoplasm] <-> ADP [cell envelope]

4. H+ transport, cytoplasm-cell envelope
   H+ [cytoplasm] <-> H+ [cell envelope]

5. phosphate transport, cytoplasm-cell envelope
   phosphate [cytoplasm] <-> phosphate [cell envelope]
   Genes: PHO87 or PHO90 or PHO84

6. palmitate transport, cell envelope-cytoplasm
   palmitate [cell envelope] <-> palmitate [cytoplasm]

7. palmitoleate transport, cell envelope-cytoplasm
   palmitoleate [cell envelope] <-> palmitoleate [cytoplasm]

8. stearate transport, cell envelope-cytoplasm
   stearate [cell envelope] <-> stearate [cytoplasm]

9. oleate transport, cell envelope-cytoplasm
   oleate [cell envelope] <-> oleate [cytoplasm]

10. icosanoyl-CoA transport, cell envelope-cytoplasm
   icosanoyl-CoA [cell envelope] <-> icosanoyl-CoA [cytoplasm]

11. docosanoyl-CoA transport, cell envelope-cytoplasm
   docosanoyl-CoA [cell envelope] <-> docosanoyl-CoA [cytoplasm]

12. tetracosanoyl-CoA transport, cell envelope-cytoplasm
   tetracosanoyl-CoA [cell envelope] <-> tetracosanoyl-CoA [cytoplasm]

13. hexacosanoyl-CoA transport, cell envelope-cytoplasm
   hexacosanoyl-CoA [cell envelope] <-> hexacosanoyl-CoA [cytoplasm]

14. 1-phosphatidyl-1D-myo-inositol 4,5-bisphosphate (1-16:0, 2-16:1) transport, cell envelope-cytoplasm
   1-phosphatidyl-1D-myo-inositol 4,5-bisphosphate (1-16:0, 2-16:1) [cell envelope] <-> 1-phosphatidyl-1D-myo-inositol 4,5-bisphosphate (1-16:0, 2-16:1) [cytoplasm]

15. 1-phosphatidyl-1D-myo-inositol 4,5-bisphosphate (1-16:1, 2-16:1) transport, cell envelope-cytoplasm
   1-phosphatidyl-1D-myo-inositol 4,5-bisphosphate (1-16:1, 2-16:1) [cell envelope] <-> 1-phosphatidyl-1D-myo-inositol 4,5-bisphosphate (1-16:1, 2-16:1) [cytoplasm]

16. 1-phosphatidyl-1D-myo-inositol 4,5-bisphosphate (1-18:0, 2-16:1) transport, cell envelope-cytoplasm
   1-phosphatidyl-1D-myo-inositol 4,5-bisphosphate (1-18:0, 2-16:1) [cell envelope] <-> 1-phosphatidyl-1D-myo-inositol 4,5-bisphosphate (1-18:0, 2-16:1) [cytoplasm]

17. 1-phosphatidyl-1D-myo-inositol 4,5-bisphosphate (1-18:1, 2-16:1) transport, cell envelope-cytoplasm
   1-phosphatidyl-1D-myo-inositol 4,5-bisphosphate (1-18:1, 2-16:1) [cell envelope] <-> 1-phosphatidyl-1D-myo-inositol 4,5-bisphosphate (1-18:1, 2-16:1) [cytoplasm]

18. 1-phosphatidyl-1D-myo-inositol 4,5-bisphosphate (1-16:0, 2-18:1) transport, cell envelope-cytoplasm
   1-phosphatidyl-1D-myo-inositol 4,5-bisphosphate (1-16:0, 2-18:1) [cell envelope] <-> 1-phosphatidyl-1D-myo-inositol 4,5-bisphosphate (1-16:0, 2-18:1) [cytoplasm]

19. 1-phosphatidyl-1D-myo-inositol 4,5-bisphosphate (1-16:1, 2-18:1) transport, cell envelope-cytoplasm
   1-phosphatidyl-1D-myo-inositol 4,5-bisphosphate (1-16:1, 2-18:1) [cell envelope] <-> 1-phosphatidyl-1D-myo-inositol 4,5-bisphosphate (1-16:1, 2-18:1) [cytoplasm]

20. 1-phosphatidyl-1D-myo-inositol 4,5-bisphosphate (1-18:0, 2-18:1) transport, cell envelope-cytoplasm
   1-phosphatidyl-1D-myo-inositol 4,5-bisphosphate (1-18:0, 2-18:1) [cell envelope] <-> 1-phosphatidyl-1D-myo-inositol 4,5-bisphosphate (1-18:0, 2-18:1) [cytoplasm]

21. 1-phosphatidyl-1D-myo-inositol 4,5-bisphosphate (1-18:1, 2-18:1) transport, cell envelope-cytoplasm
   1-phosphatidyl-1D-myo-inositol 4,5-bisphosphate (1-18:1, 2-18:1) [cell envelope] <-> 1-phosphatidyl-1D-myo-inositol 4,5-bisphosphate (1-18:1, 2-18:1) [cytoplasm]

22. 1-phosphatidyl-1D-myo-inositol 4-phosphate (1-16:0, 2-16:1) transport, cell envelope-cytoplasm
   1-phosphatidyl-1D-myo-inositol 4-phosphate (1-16:0, 2-16:1) [cell envelope] <-> 1-phosphatidyl-1D-myo-inositol 4-phosphate (1-16:0, 2-16:1) [cytoplasm]

23. 1-phosphatidyl-1D-myo-inositol 4-phosphate (1-16:1, 2-16:1) transport, cell envelope-cytoplasm
   1-phosphatidyl-1D-myo-inositol 4-phosphate (1-16:1, 2-16:1) [cell envelope] <-> 1-phosphatidyl-1D-myo-inositol 4-phosphate (1-16:1, 2-16:1) [cytoplasm]

24. 1-phosphatidyl-1D-myo-inositol 4-phosphate (1-18:0, 2-16:1) transport, cell envelope-cytoplasm
   1-phosphatidyl-1D-myo-inositol 4-phosphate (1-18:0, 2-16:1) [cell envelope] <-> 1-phosphatidyl-1D-myo-inositol 4-phosphate (1-18:0, 2-16:1) [cytoplasm]

25. 1-phosphatidyl-1D-myo-inositol 4-phosphate (1-18:1, 2-16:1) transport, cell envelope-cytoplasm
   1-phosphatidyl-1D-myo-inositol 4-phosphate (1-18:1, 2-16:1) [cell envelope] <-> 1-phosphatidyl-1D-myo-inositol 4-phosphate (1-18:1, 2-16:1) [cytoplasm]

26. 1-phosphatidyl-1D-myo-inositol 4-phosphate (1-16:0, 2-18:1) transport, cell envelope-cytoplasm
   1-phosphatidyl-1D-myo-inositol 4-phosphate (1-16:0, 2-18:1) [cell envelope] <-> 1-phosphatidyl-1D-myo-inositol 4-phosphate (1-16:0, 2-18:1) [cytoplasm]

27. 1-phosphatidyl-1D-myo-inositol 4-phosphate (1-16:1, 2-18:1) transport, cell envelope-cytoplasm
   1-phosphatidyl-1D-myo-inositol 4-phosphate (1-16:1, 2-18:1) [cell envelope] <-> 1-phosphatidyl-1D-myo-inositol 4-phosphate (1-16:1, 2-18:1) [cytoplasm]

28. 1-phosphatidyl-1D-myo-inositol 4-phosphate (1-18:0, 2-18:1) transport, cell envelope-cytoplasm
   1-phosphatidyl-1D-myo-inositol 4-phosphate (1-18:0, 2-18:1) [cell envelope] <-> 1-phosphatidyl-1D-myo-inositol 4-phosphate (1-18:0, 2-18:1) [cytoplasm]

29. 1-phosphatidyl-1D-myo-inositol 4-phosphate (1-18:1, 2-18:1) transport, cell envelope-cytoplasm
   1-phosphatidyl-1D-myo-inositol 4-phosphate (1-18:1, 2-18:1) [cell envelope] <-> 1-phosphatidyl-1D-myo-inositol 4-phosphate (1-18:1, 2-18:1) [cytoplasm]

Subsystem: Transport [c, ce]